Model Exported from COBRA Toolbox (emilpaulitz/PCM): MetaCyc:photorespiration I
Organism: an organism or community that the file does not name
6 reactions and 6 genes.

1. D-glycerate:NAD+ 2-oxidoreductase (R01388), EC 1.1.1.26, 1.1.1.29, 1.1.1.81
   NADH + Hydroxypyruvate + 0.448643 prot_standard -> Glycerate + NAD+  (chloroplast)
   Note: Imported from aragem model, gpr from Uniprot

2. GCEA kinase (GCEAK_h), EC 2.7.1.31
   Adenosine 5-triphosphate + Glycerate + 0.334758 prot_G00365 -> Adenosine 5-diphosphate + H+, proton + 3-Phosphoglycerate  (chloroplast)
   Genes: ATCol_0_1G70790

3. RuBisCO (RBO_h_EXP_1), EC 4.1.1.39
   O2, oxygen + Ribulose 1,5-bisphosphate + 3 rubisco carboxylation/oxygenation constraint + 1.14905 prot_G00120 + 3.58774 prot_O03042 -> 2 H+, proton + 3-Phosphoglycerate + 2-Phosphoglycolate  (chloroplast)
   Genes: ATCol_0_1G58520 and AtCg00490

4. 2-phosphoglycolate phosphohydrolase (R01334), EC 3.1.3.18
   H2O, water + 2-Phosphoglycolate + 0.0315963 prot_G01354 -> Orthophosphate + Glycolate  (chloroplast)
   Genes: ATCol_0_5G35590

5. RuBisCO (RBO_h_EXP_2), EC 4.1.1.39
   O2, oxygen + Ribulose 1,5-bisphosphate + 3 rubisco carboxylation/oxygenation constraint + 1.15244 prot_G01371 + 3.58774 prot_O03042 -> 2 H+, proton + 3-Phosphoglycerate + 2-Phosphoglycolate  (chloroplast)
   Genes: ATCol_0_5G36960 and AtCg00490

6. RuBisCO (RBO_h_EXP_3), EC 4.1.1.39
   O2, oxygen + Ribulose 1,5-bisphosphate + 3 rubisco carboxylation/oxygenation constraint + 1.15257 prot_G01222 + 3.58774 prot_O03042 -> 2 H+, proton + 3-Phosphoglycerate + 2-Phosphoglycolate  (chloroplast)
   Genes: ATCol_0_5G36970 and AtCg00490

Genes: ATCol_0_1G70790, ATCol_0_5G35590, ATCol_0_1G58520, AtCg00490, ATCol_0_5G36960, ATCol_0_5G36970